One subsystem of 360115.5 (emmamglass/PATHGENN), a genome-scale metabolic model of Coxiella burnetii RSA 331: 4 reactions and 4 genes.
The model file names no subsystems; reactions are grouped by the subsystem or pathway that their identifiers have in BiGG, VMH, KEGG or MetaCyc, so a group may be only a fragment of its pathway.
Identifiers like cbu:CBU_0679 are KEGG genes, often of other species, which seem to stand in for this genome's matching genes.

1. scyllo-inositol:NADP+ oxidoreductase, EC 1.1.1.-, 1.1.1.371
   scyllo-Inositol + NADP ⇌ 2-Inosose + NADPH + H+  (cytosol)
   Genes: cbu:CBU_0679

2. 1D-myo-Inositol 1-phosphate phosphohydrolase, EC 3.1.3.25
   Inositol 1-phosphate + H2O → L-Inositol + Phosphate  (cytosol)
   Genes: cbs:COXBURSA331_A1280

3. 1D-myo-Inositol 4-phosphate phosphohydrolase, EC 3.1.3.25
   Inositol 4-phosphate + H2O → Phosphate + L-Inositol  (cytosol)
   Genes: cbs:COXBURSA331_A1280

4. D-Chiro-Inositol:Nad+ Oxidoreductase, EC 1.1.1.18, 1.1.1.369
   (+)-chiro-inositol + NAD ⇌ (2R,3R,4S,5S,6R)-2,3,4,5,6-pentahydroxycyclohexanone + NADH + H+  (cytosol)
   Genes: gog:C1280_01150 or lmal:LM596_10890

Genes: cbu:CBU_0679, cbs:COXBURSA331_A1280, gog:C1280_01150, lmal:LM596_10890

Subsystem: Inositol phosphate metabolism